A KEGG organism pathway
Organism: Acinetobacter baumannii ACICU (Prokaryotes > Bacteria > other Gammaproteobacteria > Acinetobacter)
Derived from the reference map by orthology, which does not show that the pathway is active here.

[Genes]
  ACICU_01240: Mismatch repair ATPase (MutS family) [K03555]
  ACICU_02312: DNA mismatch repair enzyme (predicted ATPase) [K03572]
  ACICU_00451: Superfamily I DNA and RNA helicase [K03657; EC 5.6.2.4]
  ACICU_01203: Exonuclease VII, large subunit [K03601; EC 3.1.11.6]
  ACICU_01202: hypothetical protein [K03602; EC 3.1.11.6]
  ACICU_02225: DNA polymerase III, epsilon subunit [K10857; EC 3.1.11.-]
  ACICU_02510: DNA polymerase III, epsilon subunit [K10857; EC 3.1.11.-]
  ACICU_02767: DNA polymerase III, epsilon subunit [K10857; EC 3.1.11.-]
  ACICU_03515: Single-stranded DNA-specific exonuclease [K07462; EC 3.1.-.-]
  ACICU_03483: Single-stranded DNA-binding protein [K03111]
  ACICU_01503: DNA polymerase III, alpha subunit [K02337; EC 2.7.7.7]
  ACICU_00004: DNA polymerase sliding clamp subunit [K02338; EC 2.7.7.7]
  ACICU_02248: DNA polymerase III, gamma/tau subunit [K02343; EC 2.7.7.7]
  ACICU_00547: DNA polymerase III, delta subunit [K02340; EC 2.7.7.7]
  ACICU_01605: ATPase [K02341; EC 2.7.7.7]
  ACICU_01094: DNA polymerase III, epsilon subunit [K14159; EC 3.1.26.4, 2.7.7.7]
  ACICU_00251: DNA polymerase III, chi subunit [K02339; EC 2.7.7.7]
  ACICU_00758: NAD-dependent DNA ligase [K01972; EC 6.5.1.2]
  ACICU_02748: Site-specific DNA methylase [K06223; EC 2.1.1.72]
  ACICU_00863: Site-specific DNA methylase [K06223; EC 2.1.1.72]

The pathway described above: Mismatch repair - Acinetobacter baumannii ACICU
KEGG pathway abc03430
Class: Genetic Information Processing > Replication and repair
